panAcinetobacter (opencobra/cobratoolbox): Starch and sucrose metabolism
Organism: an organism or community that the file does not name
3 reactions and 3 genes.

reaction | equation | compartment | EC | gene rule | PMID
maltose O-acetyltransferase | Acetyl-CoA + Maltose <=> Acetyl-maltose + Coenzyme A | cytosol | 2.3.1.79 | g.3519.peg.2412 | -
alpha,alpha-trehalose-phosphate synthase (UDP-forming) | D-Glucose 6-phosphate + UDPglucose => proton + alpha,alpha-Trehalose 6-phosphate + UDP | cytosol | 2.4.1.15 | g.1744.peg.3380 | -
trehalose-phosphatase | Water + alpha,alpha-Trehalose 6-phosphate => hydrogenphosphate + Trehalose | cytosol | 3.1.3.12 | g.1744.peg.3133 | -

Genes: g.3519.peg.2412, g.1744.peg.3133, g.1744.peg.3380